One subsystem of Path2Models BMID000000141298, a genome-scale metabolic model of Prochlorococcus marinus (strain MIT 9215): 2 reactions and 2 genes.
The model assigns no subsystems; reactions are grouped by the KEGG pathway of their KEGG reaction, so a group may be only a fragment of its pathway. Arrows are two-way because the pipeline did not curate directions.

1. D-alanine:D-alanine ligase (ADP-forming), EC 6.3.2.4
   H(+) + D-alanyl-D-alanine + ADP + phosphate ⇌ 2 D-alanine zwitterion + ATP  (intracellular)
   Genes: P9215_15351
   KEGG R01150

2. alanine racemase, EC 5.1.1.1
   D-alanine zwitterion ⇌ L-alanine zwitterion  (intracellular)
   Genes: P9215_17991
   KEGG R00401

Subsystem: D-Alanine metabolism